One subsystem of BiGGr 562_47724, a genome-scale metabolic model of Escherichia coli (genome 562.47724): 26 reactions and 21 genes.
The model file names no subsystems; reactions are grouped by the subsystem or pathway that their identifiers have in BiGG, VMH, KEGG or MetaCyc, so a group may be only a fragment of its pathway.

1. dihydroorotase, EC 3.5.2.3
   (S)-dihydroorotate + water ⇌ N-carbamoyl-L-aspartate(2-) + hydron  (cytosol)
   Genes: AGOBELDC_00198

2. orotidine-5'-phosphate decarboxylase, EC 4.1.1.23
   hydron + orotidine 5'-phosphate(3-) → carbon dioxide + uridine 5'-monophosphate(2-)  (cytosol)
   Genes: AGOBELDC_00504

3. GMP reductase, EC 1.7.1.7
   guanosine 5'-monophosphate(2-) + 2 hydron + NADPH(4-) → IMP(2-) + NADP(3-) + ammonium  (cytosol)
   Genes: AGOBELDC_03865

4. IMP cyclohydrolase, EC 2.1.2.3, 3.5.4.10
   water + IMP(2-) ⇌ 5-formamido-1-(5-phospho-D-ribosyl)imidazole-4-carboxamide(2-)  (cytosol)
   Genes: AGOBELDC_03264

5. phosphoribosylaminoimidazolecarboxamide formyltransferase, EC 2.1.2.3
   (6R)-10-formyltetrahydrofolate(2-) + 5-amino-1-(5-phospho-D-ribosyl)imidazole-4-carboxamide(2-) ⇌ 5-formamido-1-(5-phospho-D-ribosyl)imidazole-4-carboxamide(2-) + (6S)-5,6,7,8-tetrahydrofolate(2-)  (cytosol)
   Genes: AGOBELDC_03264

6. phosphoribosylglycinamide formyltransferase, EC 2.1.2.2
   (6R)-10-formyltetrahydrofolate(2-) + N(1)-(5-phospho-beta-D-ribosyl)glycinamide(1-) ⇌ N(2)-formyl-N(1)-(5-phospho-beta-D-ribosyl)glycinamide(2-) + hydron + (6S)-5,6,7,8-tetrahydrofolate(2-)  (cytosol)
   Genes: AGOBELDC_01712

7. phosphoribosylformylglycinamidine synthase, EC 6.3.5.3
   ATP(4-) + N(2)-formyl-N(1)-(5-phospho-beta-D-ribosyl)glycinamide(2-) + L-glutamine + water → ADP(3-) + 2-formamido-N(1)-(5-O-phosphonato-beta-D-ribosyl)acetamidine + L-glutamate(1-) + hydron + hydrogenphosphate  (cytosol)
   Genes: AGOBELDC_01767

8. phosphoribosylglycinamide synthase, EC 6.3.4.13
   ATP(4-) + glycine + 5-phospho-beta-D-ribosylaminium(1-) ⇌ ADP(3-) + N(1)-(5-phospho-beta-D-ribosyl)glycinamide(1-) + hydron + hydrogenphosphate  (cytosol)
   Genes: AGOBELDC_03263

9. GAR transformylase-T, EC 2.1.2, 2.1.2.-
   ATP(4-) + formate + N(1)-(5-phospho-beta-D-ribosyl)glycinamide(1-) → ADP(3-) + N(2)-formyl-N(1)-(5-phospho-beta-D-ribosyl)glycinamide(2-) + hydron + hydrogenphosphate  (cytosol)
   Genes: AGOBELDC_00945

10. IMP dehydrogenase, EC 1.1.1.205
   water + IMP(2-) + NAD(1-) → hydron + NADH(2-) + 5'-xanthylate(2-)  (cytosol)
   Genes: AGOBELDC_01721

11. GMP synthase, EC 6.3.5.2
   ATP(4-) + L-glutamine + water + 5'-xanthylate(2-) → adenosine 5'-monophosphate(2-) + L-glutamate(1-) + guanosine 5'-monophosphate(2-) + 2 hydron + diphosphate(3-)  (cytosol)
   Genes: AGOBELDC_01720

12. adenylsuccinate lyase, EC 4.3.2.2
   N(6)-(1,2-dicarboxylatoethyl)-AMP(4-) ⇌ adenosine 5'-monophosphate(2-) + fumarate(2-)  (cytosol)
   Genes: AGOBELDC_00266

13. adenylosuccinate lyase, EC 4.3.2.2
   SAICAR(4-) ⇌ 5-amino-1-(5-phospho-D-ribosyl)imidazole-4-carboxamide(2-) + fumarate(2-)  (cytosol)
   Genes: AGOBELDC_00266

14. Fumarate dependent DHORD, EC 1.3.98.1
   (S)-dihydroorotate + fumarate(2-) → orotate + succinate(2-)  (cytosol)

15. orotate phosphoribosyltransferase, EC 2.4.2.10
   orotidine 5'-phosphate(3-) + diphosphate(3-) ⇌ orotate + 5-O-phosphonato-alpha-D-ribofuranosyl diphosphate(5-)  (cytosol)
   Genes: AGOBELDC_02872

16. glutamine phosphoribosyldiphosphate amidotransferase, EC 2.4.2.14
   L-glutamine + water + 5-O-phosphonato-alpha-D-ribofuranosyl diphosphate(5-) → L-glutamate(1-) + diphosphate(3-) + 5-phospho-beta-D-ribosylaminium(1-)  (cytosol)
   Genes: AGOBELDC_01564

17. GMP synthase, EC 6.3.5.2
   ATP(4-) + ammonium + 5'-xanthylate(2-) → adenosine 5'-monophosphate(2-) + guanosine 5'-monophosphate(2-) + 2 hydron + diphosphate(3-)  (cytosol)
   Genes: AGOBELDC_01720

18. adenylosuccinate synthase, EC 6.3.4.4
   L-aspartate(1-) + GTP(4-) + IMP(2-) → N(6)-(1,2-dicarboxylatoethyl)-AMP(4-) + GDP(3-) + 2 hydron + hydrogenphosphate  (cytosol)
   Genes: AGOBELDC_03476

19. dihydroorotic acid (menaquinone-8)
   (S)-dihydroorotate + menaquinone-8 → menaquinol-8 + orotate  (cytosol)
   Genes: AGOBELDC_00096

20. phosphoribosylaminoimidazole carboxylase (mutase rxn), EC 5.4.99.18
   5-amino-1-(5-phosphonato-D-ribosyl)imidazole-4-carboxylate ⇌ 5-carboxylatoamino-1-(5-O-phosphonato-D-ribosyl)imidazole(3-)  (cytosol)
   Genes: AGOBELDC_04289

21. dihydoorotic acid dehydrogenase (quinone8)
   (S)-dihydroorotate + ubiquinone-8 → orotate + ubiquinol-8  (cytosol)
   Genes: AGOBELDC_00096

22. CTP synthase (glutamine), EC 6.3.4.2
   ATP(4-) + L-glutamine + water + UTP(4-) → ADP(3-) + CTP(4-) + L-glutamate(1-) + 2 hydron + hydrogenphosphate  (cytosol)
   Genes: AGOBELDC_01958

23. phosphoribosylaminoimidazolesuccinocarboxamide synthase, EC 6.3.2.6
   5-amino-1-(5-phosphonato-D-ribosyl)imidazole-4-carboxylate + L-aspartate(1-) + ATP(4-) → SAICAR(4-) + ADP(3-) + hydron + hydrogenphosphate  (cytosol)
   Genes: AGOBELDC_01699

24. yUMP synthetase
   D-ribofuranose 5-phosphate(2-) + uracil ⇌ water + pseudouridine 5'-phosphate(2-)  (cytosol)
   Genes: AGOBELDC_01420

25. pseudouridine kinase
   ATP(4-) + pseudouridine → ADP(3-) + hydron + pseudouridine 5'-phosphate(2-)  (cytosol)
   Genes: AGOBELDC_01421

26. Purine Nucleoside Phorphoramidase
   N(epsilon)-(5'-guanylyl)-N(alpha)-acetyl-L-lysine methyl ester(1-) + water → guanosine 5'-monophosphate(2-) + N(alpha)-acetyl-L-lysine methyl ester(1+)  (cytosol)
   Genes: AGOBELDC_00238

Genes: AGOBELDC_00198, AGOBELDC_00504, AGOBELDC_00096, AGOBELDC_02872, AGOBELDC_03264, AGOBELDC_01721, AGOBELDC_04289, AGOBELDC_00266, AGOBELDC_01958, AGOBELDC_03476, AGOBELDC_01720, AGOBELDC_00945, AGOBELDC_01564, AGOBELDC_03865, AGOBELDC_01712, AGOBELDC_03263, AGOBELDC_01767, AGOBELDC_01699, AGOBELDC_01420, AGOBELDC_01421, AGOBELDC_00238

Subsystem: Purine and Pyrimidine Biosynthesis